One subsystem of AGORA2 Bifidobacterium breve MCC 0121, a genome-scale metabolic model of Bifidobacterium breve MCC 0121, version 2.01: 6 reactions and 5 genes.

reaction | equation | compartment | EC | gene rule | PMID
anthranilate synthase | chorismate + L-glutamine => anthranilate + L-glutamate + proton + Pyruvate | cytosol | 4.1.3.27 | BBM0121_RS09370 and BBM0121_RS00220 | -
anthranilate phosphoribosyltransferase | anthranilate + 5-Phospho-alpha-D-ribose 1-diphosphate => Diphosphate + N-(5-Phospho-D-ribosyl)anthranilate | cytosol | 2.4.2.18 | BBM0121_RS06715 | -
anthranilate synthase 2 | chorismate + Ammonium => anthranilate + Water + proton + Pyruvate | cytosol | 4.1.3.27 | BBM0121_RS09370 and BBM0121_RS00220 | -
tryptophan synthase (indoleglycerol phosphate) | C-(3-Indolyl)-glycerol 3-phosphate + L-serine => Glyceraldehyde 3-phosphate + Water + L-tryptophan | cytosol | 4.2.1.20 | BBM0121_RS04775 and BBM0121_RS04770 | -
(1S,2R)-1-C-(indol-3-yl)glycerol 3-phosphate | C-(3-Indolyl)-glycerol 3-phosphate <=> Glyceraldehyde 3-phosphate + Indole | cytosol | 4.2.1.20 | BBM0121_RS04775 and BBM0121_RS04770 | -
tryptophan synthase (indole) | Indole + L-serine => Water + L-tryptophan | cytosol | 4.2.1.122, 4.2.1.20 | BBM0121_RS04770 and BBM0121_RS04775 | -

Subsystem: Tryptophan metabolism